One subsystem of Lactobacillus paralimentarius DSM 13961 = JCM 10707 (Tjmoutinho/Lactobacillus), a genome-scale metabolic model of Companilactobacillus paralimentarius: 6 reactions and 9 genes.
The model file names no subsystems; reactions are grouped by the subsystem or pathway that their identifiers have in BiGG, VMH, KEGG or MetaCyc, so a group may be only a fragment of its pathway.

1. N-Acetyl-L-aspartate amidohydrolase, EC 3.5.1.15
   H2O + N-Acetyl-L-aspartate ⇌ Acetate + L-Aspartate  (cytosol)
   Genes: 1423765_._4_._peg_._187

2. L-Aspartate:ammonia ligase (AMP-forming), EC 6.3.1.1, 6.3.5.4
   ATP + NH3 + L-Aspartate → PPi + AMP + 2 H+ + L-Asparagine  (cytosol)
   Genes: 1423765_._4_._peg_._2652

3. L-Aspartate:2-oxoglutarate aminotransferase, EC 2.6.1.1
   2-Oxoglutarate + L-Aspartate ⇌ L-Glutamate + Oxaloacetate  (cytosol)
   Genes: 1423765_._4_._peg_._1330 or 1423765_._4_._peg_._1850 or 1423765_._4_._peg_._2485 or 1423765_._4_._peg_._2638

4. L-Glutamate:ammonia ligase (ADP-forming), EC 6.3.1.2
   ATP + NH3 + L-Glutamate → ADP + Phosphate + L-Glutamine + H+  (cytosol)
   Genes: 1423765_._4_._peg_._2462

5. Carbon-dioxide:ammonia ligase (ADP-forming,carbamate-phosphorylating), EC 6.3.4.16, 6.3.4.16-
   H2O + 2 ATP + CO2 + NH3 ⇌ 2 ADP + Phosphate + 3 H+ + Carbamoylphosphate  (cytosol)
   Genes: 1423765_._4_._peg_._668

6. L-Alanine:NAD+ oxidoreductase (deaminating), EC 1.4.1.1
   H2O + NAD + L-Alanine ⇌ NADH + NH3 + Pyruvate + H+  (cytosol)
   Genes: 1423765_._4_._peg_._2369

Subsystem: Alanine, aspartate and glutamate metabolism